Pyruvate metabolism in Lacticaseibacillus paracasei subsp. paracasei Lpp230
Subsystem of Lactobacillus paracasei subsp. paracasei Lpp230 (Tjmoutinho/Lactobacillus), a genome-scale metabolic model of Lacticaseibacillus paracasei subsp. paracasei Lpp230. It holds 11 reactions and 20 genes.
The model file names no subsystems; reactions are grouped by the subsystem or pathway that their identifiers have in BiGG, VMH, KEGG or MetaCyc, so a group may be only a fragment of its pathway.

1. (R)-Lactate:ferricytochrome-c 2-oxidoreductase, EC 1.1.2.4
   2 Cytochrome c3+ + D-Lactate <-> Pyruvate + 2 H+ + 2 Cytochrome c2+  (cytosol)
   Genes: 1256219_._3_._peg_._1089 or 1256219_._3_._peg_._2627

2. Pyruvate:oxygen 2-oxidoreductase (phosphorylating), EC 1.2.3.3
   O2 + Phosphate + Pyruvate + H+ -> CO2 + H2O2 + Acetylphosphate  (cytosol)
   Genes: 1256219_._3_._peg_._1404 or 1256219_._3_._peg_._873

3. (R)-Lactate:NAD+ oxidoreductase, EC 1.1.1.28
   NAD + D-Lactate <-> NADH + Pyruvate + H+  (cytosol)
   Genes: (1256219_._3_._peg_._1089 or 1256219_._3_._peg_._2627) or (1256219_._3_._peg_._1089 or 1256219_._3_._peg_._2627)

4. (S)-Lactate:ferricytochrome-c 2-oxidoreductase, EC 1.1.2.3
   2 Cytochrome c3+ + L-Lactate <-> Pyruvate + 2 H+ + 2 Cytochrome c2+  (cytosol)
   Genes: 1256219_._3_._peg_._1816 or 1256219_._3_._peg_._530 or 1256219_._3_._peg_._591 or 1256219_._3_._peg_._856

5. ATP:pyruvate,phosphate phosphotransferase, EC 2.7.9.1
   ATP + Phosphate + Pyruvate <-> PPi + AMP + Phosphoenolpyruvate + 2 H+  (cytosol)
   Genes: 1256219_._3_._peg_._2038

6. Acetyl-CoA:formate C-acetyltransferase, EC 2.3.1.54
   Acetyl-CoA + Formate <-> CoA + Pyruvate  (cytosol)
   Genes: 1256219_._3_._peg_._796 or 1256219_._3_._peg_._794

7. oxaloacetate carboxy-lyase (pyruvate-forming), EC 1.1.1.38, 1.1.1.40, 4.1.1.112
   Oxaloacetate + H+ -> CO2 + Pyruvate  (cytosol)
   Genes: 1256219_._3_._peg_._1429 or 1256219_._3_._peg_._2360 or 1256219_._3_._peg_._2361 or 1256219_._3_._peg_._643

8. (S)-lactaldehyde:NAD+ oxidoreductase, EC 1.2.1.-, 1.2.1.21, 1.2.1.22
   H2O + NAD + L-Lactaldehyde <-> NADH + 2 H+ + L-Lactate  (cytosol)
   Genes: 1256219_._3_._peg_._2095

9. (S)-lactate acetaldehyde-lyase (formate-forming), EC 4.1.2.36
   L-Lactate <-> Formate + Acetaldehyde  (cytosol)
   Genes: 1256219_._3_._peg_._2754 or 1256219_._3_._peg_._41

10. (S)-malate:NAD+ oxidoreductase (decarboxylating), EC 1.1.1.38, 1.1.1.39
   NAD + L-Malate -> NADH + CO2 + Pyruvate  (cytosol)
   Genes: 1256219_._3_._peg_._1982

11. (S)-Malate:NADP+ oxidoreductase(oxaloacetate-decarboxylating), EC 1.1.1.40
   NADP + L-Malate -> NADPH + CO2 + Pyruvate  (cytosol)
   Genes: 1256219_._3_._peg_._2799